Butirosin and neomycin biosynthesis in Bacillus thuringiensis MC28
Subsystem of Path2Models BMID000000142330, a genome-scale metabolic model of Bacillus thuringiensis MC28. It holds 1 reaction and 1 gene.
The model assigns no subsystems; reactions are grouped by the KEGG pathway of their KEGG reaction, so a group may be only a fragment of its pathway. Arrows are two-way because the pipeline did not curate directions.

1. ATP:D-glucose 6-phosphotransferase, EC 2.7.1.1, 2.7.1.2
   H(+) + beta-D-glucose 6-phosphate(2-) + ADP <=> ATP + D-glucopyranose  (intracellular)
   Genes: MC28_3556